AGORA2 Salmonella enterica subsp enterica serovar Agona str 59 F 08: Methane metabolism
Organism: Salmonella enterica subsp enterica serovar Agona str 59 F 08
5 reactions and 6 genes.

- D-arabino-6-Phospho-hex-3-ulose ⇌ D-Fructose 6-phosphate in the cytosol. 6-phospho-3-hexuloisomerase (EC 5.3.1.27), encoded by SA59_RS17200 or (WP_001149561.1 or SA59_RS14050). MetaNetX MNXR85335.
- alpha,beta-Dihydroxyethyl-ThDP + formaldehyde ⇌ glycerone + H+ + Thiamine diphosphate in the cytosol. alpha,beta-Dihydroxyethyl-TPP:formaldehyde glycolaldehydetransferase, encoded by WP_000006778.1.
- formaldehyde + D-xylulose 5-phosphate(2-) ⇌ glycerone + Glyceraldehyde 3-phosphate in the cytosol. D-Xylulose-5-phosphate:formaldehyde glycolaldehydetransferase, encoded by WP_000006778.1.
- hydroxymethylglutathione + NAD+ ⇌ S-formylglutathionate(1-) + H+ + NADH in the cytosol. formaldehyde dehydrogenase (EC 1.1.1, 1.1.1.284), encoded by SA59_RS18720. MetaNetX MNXR2062.
- S-(hydroxymethyl)glutathione(1-) + NADP+ ⇌ S-formylglutathionate(1-) + H+ + NADPH in the cytosol. S-(hydroxymethyl)glutathione:NADP+ oxidoreductase (EC 1.1.1.284), encoded by WP_000646110.1 or SA59_RS18720. MetaNetX MNXR8605.

Genes: SA59_RS17200, WP_001149561.1, SA59_RS14050, WP_000006778.1, SA59_RS18720, WP_000646110.1